Model Exported from COBRA Toolbox (danielriosgarza/hungerGamesModel): Central Metabolism
Organism: Bacteroides thetaiotaomicron VPI-5482
31 reactions and 58 genes.

reaction | equation | compartment | EC | gene rule | PMID
ALCD2x: alcohol dehydrogenase (ethanol) | NAD+ + Ethanol <-> H+ + NADH + Acetaldehyde | cytoplasm | 1.1.1.1 | BT_0535 or BT_4512 | -
ATPS4: ATP synthase (four protons for one ATP) | phosphate [cytoplasm] + ADP [cytoplasm] + 4 H+ [extracellular] -> H2O [cytoplasm] + 3 H+ [cytoplasm] + ATP(4-) [cytoplasm] | several | 3.6.3.14 | BT_0711 and BT_0712 and BT_0714 and BT_0715 and BT_0716 and BT_0717 and BT_0718 and BT_0719 | -
ACKr: acetate kinase | ATP(4-) + Acetate <-> ADP + Acetyl phosphate | cytoplasm | 2.7.2.1 | BT_3693 | -
PTAr: phosphotransacetylase | phosphate + Acetyl-CoA <-> CoA + Acetyl phosphate | cytoplasm | 2.3.1.8 | BT_3692 | -
PPK2: polyphosphate kinase | ATP(4-) + Diphosphate -> ADP + Inorganic triphosphate | cytoplasm | 2.7.4.1 | BT_0541 or BT_2019 | -
CYTBD: cytochrome oxidase bd (ubiquinol-8: 2 protons) | 2 H+ [cytoplasm] + 0.5 O2 [cytoplasm] + Ubiquinol-8 [cytoplasm] -> H2O [cytoplasm] + 2 H+ [extracellular] + Ubiquinone-8 [cytoplasm] | several | 1.10.3.- | BT_3053 or (BT_1209 and BT_1210) | -
GLYCTO2: Glycolate oxidase | Ubiquinone-8 + Glycolate -> Ubiquinol-8 + Glyoxylate | cytoplasm | - | BT_4455 | -
GLYCTO4: Glycolate oxidase | 2-Demethylmenaquinone 8 + Glycolate -> 2-Demethylmenaquinol 8 + Glyoxylate | cytoplasm | - | BT_4455 | -
LDH_D: D-lactate dehydrogenase | NAD+ + D-Lactate <-> H+ + pyruvate + NADH | cytoplasm | 1.1.1.28 | BT_1575 | -
LDH_L: L-lactate dehydrogenase | NAD+ + L-Lactate <-> H+ + pyruvate + NADH | cytoplasm | 1.1.1.27 | BT_4455 and BT_4456 and BT_4457 | -
PFL: pyruvate formate lyase | pyruvate + CoA -> Acetyl-CoA + Formate | cytoplasm | 2.3.1.54 | (BT_1055 and BT_2955) or (BT_4738 and BT_1055) or (BT_2955 and BT_2956) or (BT_4737 and BT_4738) | -
POR4i: Pyruvate-flavodoxin oxidoreductase, irreversible | H+ + pyruvate + CoA + Oxidized ferredoxin -> CO2 + Acetyl-CoA + Reduced ferredoxin | cytoplasm | 1.2.7.1 | BT_1747 | -
HYD4: hydrogen:ferredoxin oxidoreductase | Reduced ferredoxin <-> Oxidized ferredoxin + H2 | cytoplasm | 1.12.7.2 | BT_1210 or BT_0124 or BT_1834 | -
HYD1: hydrogenase (ubiquinone-8: 2 protons) | 2 H+ [cytoplasm] + Ubiquinone-8 [cytoplasm] + H2 [cytoplasm] -> 2 H+ [extracellular] + Ubiquinol-8 [cytoplasm] | several | 1.18.99.1 | BT_1210 or BT_0124 or BT_1834 | -
POX: pyruvate oxidase | H2O + pyruvate + Ubiquinone-8 -> CO2 + Acetate + Ubiquinol-8 | cytoplasm | 1.2.2.2 | BT_1820 and BT_1822 | -
ME2: malic enzyme (NADP) | NADP+ + L-Malate -> pyruvate + NADPH + CO2 | cytoplasm | 1.1.1.40 | BT_1969 | -
MGSA: methylglyoxal synthase | Dihydroxyacetone phosphate -> phosphate + Methylglyoxal | cytoplasm | 4.2.3.3 | BT_1098 or BT_2150 | -
ALR2: aldose reductase (methylglyoxal) | H+ + NADPH + Methylglyoxal -> NADP+ + Acetol | cytoplasm | 1.1.1.21 | - | -
LGTHL: lactoylglutathione lyase | Methylglyoxal + Reduced glutathione -> (R)-S-Lactoylglutathione | cytoplasm | 4.4.1.5 | BT_1580 | -
MMM2r: Methylmalonyl-CoA mutase | Succinyl-CoA <-> (R)-Methylmalonyl-CoA | cytoplasm | 5.4.99.2 | BT_2090 and BT_2091 | -
MME: methylmalonyl-CoA epimerase | (R)-Methylmalonyl-CoA <-> (S)-Methylmalonyl-CoA | cytoplasm | 5.1.99.1 | BT_1685 | -
MMCD: Methylmalonyl-CoA decarboxylase | H+ + (S)-Methylmalonyl-CoA -> CO2 + Propanoyl-CoA | cytoplasm | 4.1.1.9 | BT_1686 and BT_1689 and BT_4415 | -
NADH5: NADH dehydrogenase (ubiquinone-8 ) | H+ + NADH + Ubiquinone-8 -> NAD+ + Ubiquinol-8 | cytoplasm | 1.6.5.3 | BT_1537 | -
NADH9: NADH dehydrogenase (demethylmenaquinone-8 & 0 protons) | H+ + NADH + 2-Demethylmenaquinone 8 -> NAD+ + 2-Demethylmenaquinol 8 | cytoplasm | 1.6.5.3 | BT_1537 | -
OAADC: oxaloacetate decarboxylase | H+ + Oxaloacetate -> pyruvate + CO2 | cytoplasm | 4.1.1.3 | (BT_1696 and BT_1697 and BT_1698) or BT_1689 or BT_4415 | -
PPA_1: inorganic diphosphatase (one proton translocation) | H2O [cytoplasm] + Diphosphate [cytoplasm] -> 2 phosphate [cytoplasm] + H+ [extracellular] | several | 3.6.1.1 | BT_3411 | -
CYTBD2: cytochrome oxidase bd (menaquinol-8: 2 protons) | 2 H+ [cytoplasm] + Menaquinol 8 [cytoplasm] + 0.5 O2 [cytoplasm] -> H2O [cytoplasm] + 2 H+ [extracellular] + Menaquinone 8 [cytoplasm] | several | 1.10.3.- | BT_3053 or (BT_1209 and BT_1210) | -
GLYCTO3: Glycolate oxidase | Menaquinone 8 + Glycolate -> Menaquinol 8 + Glyoxylate | cytoplasm | - | BT_4455 | -
QMO3: quinol monooxygenase (menaquinol 8) | Menaquinol 8 + 2 O2 -> 2 H+ + Menaquinone 8 + 2 Superoxide anion | cytoplasm | - | BT_3054 and BT_3055 | -
NADH10: NADH dehydrogenase (menaquinone-8 & 0 protons) | H+ + NADH + Menaquinone 8 -> NAD+ + Menaquinol 8 | cytoplasm | 1.6.5.3 | BT_1537 | -
NADH17: NADH dehydrogenase (menaquinone-8 & 3 protons) | 4 H+ [cytoplasm] + NADH [cytoplasm] + Menaquinone 8 [cytoplasm] -> NAD+ [cytoplasm] + 3 H+ [extracellular] + Menaquinol 8 [cytoplasm] | several | 1.6.5.3 | BT_4058 and BT_4059 and BT_4060 and BT_4061 and BT_4062 and BT_4063 and BT_4064 and BT_4065 and BT_4066 and BT_4067 | -

Genes: BT_3693, BT_0535, BT_4512, BT_0711, BT_0712, BT_0714, BT_0715, BT_0716, BT_0717, BT_0718, BT_0719, BT_3053, BT_1209, BT_1210, BT_4455, BT_0124, BT_1834, BT_1575, BT_4456, BT_4457, BT_1580, BT_1969, BT_1098, BT_2150, BT_1686, BT_1689, BT_4415, BT_1685, BT_2090, BT_2091, BT_1537, BT_4058, BT_4059, BT_4060, BT_4061, BT_4062, BT_4063, BT_4064, BT_4065, BT_4066, BT_4067, BT_1696, BT_1697, BT_1698, BT_1055, BT_2955, BT_4738, BT_2956, BT_4737, BT_1747, BT_1820, BT_1822, BT_3411, BT_0541, BT_2019, BT_3692, BT_3054, BT_3055